A KEGG organism pathway
Organism: Listeria monocytogenes Lm60 (serotype 1/2a) (Prokaryotes > Bacteria > Bacilli > Listeria)
Derived from the reference map by orthology, which does not show that the pathway is active here.

[Reactions]
L-Aspartate => 4-Phospho-L-aspartate. ATP + L-Aspartate <=> ADP + 4-Phospho-L-aspartate (R00480, EC 2.7.2.4). Catalysed by aspartate kinase: IJ09_02825, IJ09_04160, IJ09_12940.
Pyruvate + L-Aspartate 4-semialdehyde => (2S,4S)-4-Hydroxy-2,3,4,5-tetrahydrodipicolinate. L-Aspartate 4-semialdehyde + Pyruvate <=> (2S,4S)-4-Hydroxy-2,3,4,5-tetrahydrodipicolinate + H2O (R10147, EC 4.3.3.7). Catalysed by 4-hydroxy-tetrahydrodipicolinate synthase: IJ09_02830.
(2S,4S)-4-Hydroxy-2,3,4,5-tetrahydrodipicolinate => 2,3,4,5-Tetrahydrodipicolinate. 2,3,4,5-Tetrahydrodipicolinate + NAD+ + H2O <=> (2S,4S)-4-Hydroxy-2,3,4,5-tetrahydrodipicolinate + NADH + H+ (R04198, EC 1.17.1.8). Catalysed by 4-hydroxy-tetrahydrodipicolinate reductase: IJ09_00295.
(2S,4S)-4-Hydroxy-2,3,4,5-tetrahydrodipicolinate => 2,3,4,5-Tetrahydrodipicolinate. 2,3,4,5-Tetrahydrodipicolinate + NADP+ + H2O <=> (2S,4S)-4-Hydroxy-2,3,4,5-tetrahydrodipicolinate + NADPH + H+ (R04199, EC 1.17.1.8). Catalysed by 4-hydroxy-tetrahydrodipicolinate reductase: IJ09_00295.

[Other genes on the map]
IJ09_02820: aspartate-semialdehyde dehydrogenase [K00133; EC 1.2.1.11]

Name of this pathway: Monobactam biosynthesis - Listeria monocytogenes Lm60 (serotype 1/2a)
KEGG pathway lmom00261
Class: Metabolism > Biosynthesis of other secondary metabolites
